O-glycan degradation in Escherichia coli 2722950
Subsystem of AGORA2 Escherichia coli 2722950, a genome-scale metabolic model of Escherichia coli 2722950, version 2.01. It holds 5 reactions and 2 genes.

- CMP-N-acetyl-beta-neuraminate(2-) + ganglioside GM1 <-> CMP + GD1b + H+ in the cytosol. GD1b synthase, encoded by EC2722950_RS03620.
- N-Acetyl-D-galactosaminyl-1,4-beta-N-acetylneuraminyl-2,3-alpha-D- galactosyl-1,4-beta-D-glucosylceramide + CMP-N-acetyl-beta-neuraminate(2-) <-> CMP + GD2 + H+ in the cytosol. GD2 synthase, encoded by EC2722950_RS03620.
- CMP-N-acetyl-beta-neuraminate(2-) + GT1a <-> CMP + GQ1 + H+ in the cytosol. GQ1 synthase, encoded by EC2722950_RS03620.
- CMP-N-acetyl-beta-neuraminate(2-) + N-acetylneuraminosyl-D-galactosyl-N-acetyl-D-galactosaminyl-(N-acetylneuraminosyl)-D-galactosyl-D-glucosylceramide dianion <-> CMP + GT1b + H+ in the cytosol. GT1b synthase, encoded by EC2722950_RS03620.
- GT1b + H2O -> N-acetylneuraminate + GD1b in the cytosol. Sialidase, Cytosol (Neu2), encoded by WP_000871482.1.